modelPP_Amylase (edkerk/pcSecYeastSpecies): Reactions with no subsystem (part 74 of 129)
Organism: Komagataella phaffii GS115
18092 reactions and 849 genes.

13008. r_PAS_chr3_0166_subunit_degradation
   854 H2O + 854 ATP + PAS_chr3_0166_subunit -> 854 H+ + 854 Phosphate + 28 L-Glutamine + 46 L-Glutamate + 854 ADP + 19 L-Methionine + 37 L-Serine + 47 L-Alanine + 37 L-Aspartate + 41 Glycine + 26 L-Asparagine + 30 L-Arginine + 7 L-Tryptophan + 33 L-Phenylalanine + 51 L-Lysine + 27 L-Tyrosine + 32 L-Threonine + 2 L-Cysteine + 77 L-Leucine + 13 L-Histidine + 38 L-Valine + 26 L-Proline + 41 L-Isoleucine  (cytoplasm)

13009. PAS_chr3_0167 folding into c (PAS_chr3_0167_folding_c)
   PAS_chr3_0167_peptide -> PAS_chr3_0167_folding  (cytoplasm)

13010. PAS_chr3_0167 Misfolding (PAS_chr3_0167_misfold_c)
   PAS_chr3_0167_folding -> PAS_chr3_0167_misfolding  (cytoplasm)

13011. PAS_chr3_0167 Misfolding (PAS_chr3_0167_degradation_misfolding_c)
   PAS_chr3_0167_misfolding -> PAS_chr3_0167_subunit  (cytoplasm)

13012. r_PAS_chr3_0167_subunit_degradation
   267 H2O + 267 ATP + PAS_chr3_0167_subunit -> 267 H+ + 267 Phosphate + 7 L-Glutamine + 17 L-Glutamate + 267 ADP + 9 L-Methionine + 10 L-Serine + 16 L-Alanine + 15 L-Aspartate + 14 Glycine + 7 L-Asparagine + 15 L-Arginine + 4 L-Phenylalanine + 9 L-Lysine + 5 L-Tyrosine + 14 L-Threonine + 5 L-Cysteine + 21 L-Leucine + 4 L-Histidine + 13 L-Valine + 9 L-Proline + 13 L-Isoleucine  (cytoplasm)

13013. PAS_chr3_0177_Post_translation_PSTA_sec_RAC_complex
   PAS_chr3_0177_peptide -> PAS_chr3_0177_translocate_1  (cytoplasm)

13014. PAS_chr3_0177_Post_translation_PSTA_sec_Ssa1_Ydj1_Snl1_complex
   H2O + ATP + PAS_chr3_0177_translocate_1 -> H+ + Phosphate + ADP + PAS_chr3_0177_translocate_2  (cytoplasm)

13015. PAS_chr3_0177_Post_translation_PSTA_sec_SEC61SEC63C_complex
   PAS_chr3_0177_translocate_2 -> PAS_chr3_0177_translocate_3  (cytoplasm)

13016. PAS_chr3_0184 signal peptide recognition (PAS_chr3_0184_co_translation_TC_sec_SRPC_complex)
   PAS_chr3_0184_peptide -> PAS_chr3_0184_translocate_1  (cytoplasm)

13017. PAS_chr3_0184 signal peptide recognition (PAS_chr3_0184_co_translation_TC_sec_SRC_complex)
   PAS_chr3_0184_translocate_1 -> PAS_chr3_0184_translocate_2  (cytoplasm)

13018. Biding of PAS_chr3_0184-SRPC-SRC to the translocator SEC61C SRCPC and SRC dissociation (PAS_chr3_0184_co_translation_TC_sec_SEC61C_complex)
   2 H2O + 2 GTP + PAS_chr3_0184_translocate_2 -> H+ + 2 Phosphate + 2 GDP + PAS_chr3_0184_translocate_3  (cytoplasm)

13019. Biding of PAS_chr3_0184-SRPC-SRC to the translocator SEC61C alternative SRCPC and SRC dissociation (PAS_chr3_0184_co_translation_TC_sec_SSH1C_complex)
   2 H2O + 2 GTP + PAS_chr3_0184_translocate_2 -> H+ + 2 Phosphate + 2 GDP + PAS_chr3_0184_translocate_3  (cytoplasm)

13020. PAS_chr3_0184_OG_EROG_Pmt2p_Pmt5p_Pmt1p_Pmt6p_Pmt4p_complex ER O-glycosylation (PAS_chr3_0184_OG_EROG_sec_Pmt2p_Pmt5p_Pmt1p_Pmt6p_Pmt4p_complex)
   Dolichyl phosphate D-mannose + PAS_chr3_0184 -> Dolichyl phosphate + PAS_chr3_0184_OG_M1  (endoplasmic reticulum)

13021. PAS_chr3_0184_OG_M1_ERNG_NG_OSTC_complex ER N-glycosylation (PAS_chr3_0184_ERNG_NG_sec_OSTC_complex)
   (Glc)3(GlcNAc)2(Man)9(PP-Dol)1 + PAS_chr3_0184_OG_M1 -> Dolichyl phosphate + PAS_chr3_0184_OG_M1_G3M9  (endoplasmic reticulum)

13022. PAS_chr3_0184_OG_M1_ERNG_FLI_NG_Cwh41p_complex ER Glycan trimming I (PAS_chr3_0184_ERNG_FLI_NG_sec_Cwh41p_complex)
   H2O + PAS_chr3_0184_OG_M1_G3M9 -> D-Glucose + PAS_chr3_0184_OG_M1_G2M9  (endoplasmic reticulum)

13023. PAS_chr3_0184_OG_M1_ERNG_FLII_NG_Rot2p_complex ER Glycan trimming II (PAS_chr3_0184_ERNG_FLII_NG_sec_Rot2p_complex)
   H2O + PAS_chr3_0184_OG_M1_G2M9 -> D-Glucose + PAS_chr3_0184_OG_M1_G1M9  (endoplasmic reticulum)

13024. PAS_chr3_0184_OG_M1_ERNG_FLIII_NG_Rot2p_complex ER Glycan trimming III (PAS_chr3_0184_ERNG_FLIII_NG_sec_Rot2p_complex)
   H2O + PAS_chr3_0184_OG_M1_G1M9 -> D-Glucose + PAS_chr3_0184_OG_M1_M9  (endoplasmic reticulum)

13025. PAS_chr3_0184_OG_M1_ERNG_FLIV_NG_Mns1p_complex ER demanosylation I (PAS_chr3_0184_ERNG_FLIV_NG_sec_Mns1p_complex)
   H2O + PAS_chr3_0184_OG_M1_M9 -> D-Mannose + PAS_chr3_0184_OG_M1_M8  (endoplasmic reticulum)

13026. PAS_chr3_0184_OG_M1_M8_COPII_TransM_ERGL1B_sec_Sec12p_Sar1p_Sec23p_Sec24p_Bet1p_Bos1p_complex Pre budding complex forming for soluble proteins (PAS_chr3_0184_COPII_TransM_ERGL1B_sec_Sec12p_Sar1p_Sec23p_Sec24p_Bet1p_Bos1p_complex)
   H2O + GTP + PAS_chr3_0184_OG_M1_M8 -> Phosphate + H+ + GDP + PAS_chr3_0184_OG_M1_M8_COP_coated  (endoplasmic reticulum)

13027. PAS_chr3_0184_OG_M1_M8_COPII_TransM_ERGL1B_sec_Sec12p_Sar1p_Shl23p_Lst1p_Bet1p_Bos1p_complex Pre budding complex forming for soluble proteins (PAS_chr3_0184_COPII_TransM_ERGL1B_sec_Sec12p_Sar1p_Shl23p_Lst1p_Bet1p_Bos1p_complex)
   H2O + GTP + PAS_chr3_0184_OG_M1_M8 -> Phosphate + H+ + GDP + PAS_chr3_0184_OG_M1_M8_COP_coated  (endoplasmic reticulum)

13028. PAS chr3 0184 OG M1 M9 ERAD misfold sec Kar2p complex (PAS_chr3_0184_misfold_ERAD_sec_Kar2p_complex)
   12 ATP + 12 H2O + PAS_chr3_0184_OG_M1_M9 -> 12 ADP + 12 Phosphate + 12 H+ + PAS_chr3_0184_OG_M1_M9_misf  (endoplasmic reticulum)

13029. PAS chr3 0184 OG M1 M9 ERAD2B (PAS_chr3_0184_ERAD2B)
   PAS_chr3_0184_OG_M1_M9_misf -> PAS_chr3_0184_OG_M1_M9_misf_G1  (endoplasmic reticulum)

13030. PAS_chr3_0184_OG_M1_M9_ER demanosylation_s_ERAD3A_sec_Mns1p_complex (PAS_chr3_0184_ERAD3A_sec_Mns1p_complex)
   H2O + PAS_chr3_0184_OG_M1_M9_misf_G1 -> D-Mannose + PAS_chr3_0184_OG_M1_M9_misf_G2  (endoplasmic reticulum)

13031. PAS_chr3_0184_OG_M1_M9_ERNG_FL_NG_Htm1p_Pdi1P complex ER demanosylation (PAS_chr3_0184_ERAD4A_sec_Mnl1p_Pdi1p_complex)
   H2O + PAS_chr3_0184_OG_M1_M9_misf_G2 -> D-Mannose + PAS_chr3_0184_OG_M1_M9_misf_G3  (endoplasmic reticulum)

13032. PAS chr3 0184 OG M1 M9 GPImisfoldII (PAS_chr3_0184_ERAD5B)
   PAS_chr3_0184_OG_M1_M9_misf_G3 -> PAS_chr3_0184_OG_M1_M9_misf_G4  (endoplasmic reticulum)

13033. PAS_chr3_0184_OG_M1_M9_Survaliancecplx formation of misfoled protein_Yos9p_Hrd3p_Hrd1p_Usa1p_Der1p (PAS_chr3_0184_ERADL_sec_Ubc6p_Ubc7p_Yos9p_Hrd1p_Hrd3p_Der1p_Usa1p_complex)
   PAS_chr3_0184_OG_M1_M9_misf_G4 -> PAS_chr3_0184_OG_M1_M9_misf_G5  (endoplasmic reticulum)

13034. PAS chr3 0184 OG M1 M9 cycle accumulation (PAS_chr3_0184_cycle_accumulation)
   PAS_chr3_0184_OG_M1_M9_misf -> PAS_chr3_0184_OG_M1_M9_misf2  (endoplasmic reticulum)

13035. PAS chr3 0184 OG M1 M9 cycle accumulation sec acc kar2p complex (PAS_chr3_0184_cycle_accumulation_sec_acc_Kar2p_complex)
   120 ATP + 120 H2O + PAS_chr3_0184_OG_M1_M9_misf2 -> 120 ADP + 120 Phosphate + 120 H+ + PAS_chr3_0184_OG_M1_M9_misfolding_acc  (endoplasmic reticulum)

13036. PAS_chr3_0188 folding into c (PAS_chr3_0188_folding_c)
   PAS_chr3_0188_peptide -> PAS_chr3_0188_folding  (cytoplasm)

13037. PAS_chr3_0188 Misfolding (PAS_chr3_0188_misfold_c)
   PAS_chr3_0188_folding -> PAS_chr3_0188_misfolding  (cytoplasm)

13038. PAS_chr3_0188 Misfolding (PAS_chr3_0188_degradation_misfolding_c)
   PAS_chr3_0188_misfolding -> PAS_chr3_0188_subunit  (cytoplasm)

13039. r_PAS_chr3_0188_subunit_degradation
   728 H2O + 728 ATP + PAS_chr3_0188_subunit -> 728 H+ + 728 Phosphate + 22 L-Glutamine + 34 L-Glutamate + 728 ADP + 11 L-Methionine + 40 L-Serine + 45 L-Alanine + 30 L-Aspartate + 42 Glycine + 25 L-Asparagine + 18 L-Arginine + 6 L-Tryptophan + 28 L-Phenylalanine + 35 L-Lysine + 12 L-Tyrosine + 32 L-Threonine + 3 L-Cysteine + 53 L-Leucine + 12 L-Histidine + 46 L-Valine + 24 L-Proline + 43 L-Isoleucine  (cytoplasm)

13040. PAS_chr3_0198_Post_translation_PSTA_sec_RAC_complex
   PAS_chr3_0198_peptide -> PAS_chr3_0198_translocate_1  (cytoplasm)

13041. PAS_chr3_0198_Post_translation_PSTA_sec_Ssa1_Ydj1_Snl1_complex
   H2O + ATP + PAS_chr3_0198_translocate_1 -> H+ + Phosphate + ADP + PAS_chr3_0198_translocate_2  (cytoplasm)

13042. PAS_chr3_0198_Post_translation_PSTA_sec_SEC61SEC63C_complex
   PAS_chr3_0198_translocate_2 -> PAS_chr3_0198_translocate_3  (cytoplasm)

13043. PAS_chr3_0199 folding into c (PAS_chr3_0199_folding_c)
   PAS_chr3_0199_peptide -> PAS_chr3_0199_folding  (cytoplasm)

13044. PAS_chr3_0199 Misfolding (PAS_chr3_0199_misfold_c)
   PAS_chr3_0199_folding -> PAS_chr3_0199_misfolding  (cytoplasm)

13045. PAS_chr3_0199 Misfolding (PAS_chr3_0199_degradation_misfolding_c)
   PAS_chr3_0199_misfolding -> PAS_chr3_0199_subunit  (cytoplasm)

13046. r_PAS_chr3_0199_subunit_degradation
   687 H2O + 687 ATP + PAS_chr3_0199_subunit -> 687 H+ + 687 Phosphate + 20 L-Glutamine + 30 L-Glutamate + 687 ADP + 10 L-Methionine + 45 L-Serine + 28 L-Alanine + 35 L-Aspartate + 26 Glycine + 29 L-Asparagine + 25 L-Arginine + 6 L-Tryptophan + 23 L-Phenylalanine + 36 L-Lysine + 27 L-Tyrosine + 34 L-Threonine + 7 L-Cysteine + 52 L-Leucine + 11 L-Histidine + 27 L-Valine + 20 L-Proline + 39 L-Isoleucine  (cytoplasm)

13047. PAS_chr3_0215_Post_translation_PSTA_sec_RAC_complex
   PAS_chr3_0215_peptide -> PAS_chr3_0215_translocate_1  (cytoplasm)

13048. PAS_chr3_0215_Post_translation_PSTA_sec_Ssa1_Ydj1_Snl1_complex
   H2O + ATP + PAS_chr3_0215_translocate_1 -> H+ + Phosphate + ADP + PAS_chr3_0215_translocate_2  (cytoplasm)

13049. PAS_chr3_0215_Post_translation_PSTA_sec_SEC61SEC63C_complex
   PAS_chr3_0215_translocate_2 -> PAS_chr3_0215_translocate_3  (cytoplasm)

13050. PAS_chr3_0216 folding into c (PAS_chr3_0216_folding_c)
   PAS_chr3_0216_peptide -> PAS_chr3_0216_folding  (cytoplasm)

13051. PAS_chr3_0216 Misfolding (PAS_chr3_0216_misfold_c)
   PAS_chr3_0216_folding -> PAS_chr3_0216_misfolding  (cytoplasm)

13052. PAS_chr3_0216 Misfolding (PAS_chr3_0216_degradation_misfolding_c)
   PAS_chr3_0216_misfolding -> PAS_chr3_0216_subunit  (cytoplasm)

13053. r_PAS_chr3_0216_subunit_degradation
   539 H2O + 539 ATP + PAS_chr3_0216_subunit -> 539 H+ + 539 Phosphate + 11 L-Glutamine + 39 L-Glutamate + 539 ADP + 6 L-Methionine + 16 L-Serine + 34 L-Alanine + 22 L-Aspartate + 31 Glycine + 17 L-Asparagine + 21 L-Arginine + 4 L-Tryptophan + 22 L-Phenylalanine + 28 L-Lysine + 16 L-Tyrosine + 28 L-Threonine + 5 L-Cysteine + 33 L-Leucine + 5 L-Histidine + 34 L-Valine + 20 L-Proline + 24 L-Isoleucine  (cytoplasm)

13054. PAS_chr3_0218_Post_translation_PSTA_sec_RAC_complex
   PAS_chr3_0218_peptide -> PAS_chr3_0218_translocate_1  (cytoplasm)

13055. PAS_chr3_0218_Post_translation_PSTA_sec_Ssa1_Ydj1_Snl1_complex
   H2O + ATP + PAS_chr3_0218_translocate_1 -> H+ + Phosphate + ADP + PAS_chr3_0218_translocate_2  (cytoplasm)

13056. PAS_chr3_0218_Post_translation_PSTA_sec_SEC61SEC63C_complex
   PAS_chr3_0218_translocate_2 -> PAS_chr3_0218_translocate_3  (cytoplasm)

13057. PAS_chr3_0222_Post_translation_PSTA_sec_RAC_complex
   PAS_chr3_0222_peptide -> PAS_chr3_0222_translocate_1  (cytoplasm)

13058. PAS_chr3_0222_Post_translation_PSTA_sec_Ssa1_Ydj1_Snl1_complex
   H2O + ATP + PAS_chr3_0222_translocate_1 -> H+ + Phosphate + ADP + PAS_chr3_0222_translocate_2  (cytoplasm)

13059. PAS_chr3_0222_Post_translation_PSTA_sec_SEC61SEC63C_complex
   PAS_chr3_0222_translocate_2 -> PAS_chr3_0222_translocate_3  (cytoplasm)

13060. PAS_chr3_0222_OG_EROG_Pmt2p_Pmt5p_Pmt1p_Pmt6p_Pmt4p_complex ER O-glycosylation (PAS_chr3_0222_OG_EROG_sec_Pmt2p_Pmt5p_Pmt1p_Pmt6p_Pmt4p_complex)
   Dolichyl phosphate D-mannose + PAS_chr3_0222 -> Dolichyl phosphate + PAS_chr3_0222_OG_M1  (endoplasmic reticulum)

13061. PAS chr3 0222 OG M1 ERAD misfold sec Kar2p complex (PAS_chr3_0222_misfold_ERAD_sec_Kar2p_complex)
   6 ATP + 6 H2O + PAS_chr3_0222_OG_M1 -> 6 ADP + 6 Phosphate + 6 H+ + PAS_chr3_0222_OG_M1_misf  (endoplasmic reticulum)

13062. PAS chr3 0222 OG M1 ERAD2B (PAS_chr3_0222_ERAD2B)
   PAS_chr3_0222_OG_M1_misf -> PAS_chr3_0222_OG_M1_misf_G1  (endoplasmic reticulum)

13063. PAS_chr3_0222_OG_M1_ER no real function3 (PAS_chr3_0222_ERAD3B)
   PAS_chr3_0222_OG_M1_misf_G1 -> PAS_chr3_0222_OG_M1_misf_G2  (endoplasmic reticulum)

13064. PAS_chr3_0222_OG_M1_ER no real function4 (PAS_chr3_0222_ERAD4B)
   PAS_chr3_0222_OG_M1_misf_G2 -> PAS_chr3_0222_OG_M1_misf_G3  (endoplasmic reticulum)

13065. PAS chr3 0222 OG M1 GPImisfoldII (PAS_chr3_0222_ERAD5B)
   PAS_chr3_0222_OG_M1_misf_G3 -> PAS_chr3_0222_OG_M1_misf_G4  (endoplasmic reticulum)

13066. PAS chr3 0222 OG M1 sec Ubc6p Ubc7p Hrd1p Hrd3p Der1p complex (PAS_chr3_0222_ERADM_sec_Ubc6p_Ubc7p_Hrd1p_Hrd3p_Der1p_complex)
   PAS_chr3_0222_OG_M1_misf_G4 -> PAS_chr3_0222_OG_M1_misf_G5  (endoplasmic reticulum)

13067. PAS chr3 0222 OG M1 ERADM2 sec Ubc6p Ubc7p Doa10p complex (PAS_chr3_0222_ERADM2_sec_Ubc6p_Ubc7p_Doa10p_complex)
   PAS_chr3_0222_OG_M1_misf_G4 -> PAS_chr3_0222_OG_M1_misf_G5  (endoplasmic reticulum)

13068. PAS chr3 0222 OG M1 cycle accumulation (PAS_chr3_0222_cycle_accumulation)
   PAS_chr3_0222_OG_M1_misf -> PAS_chr3_0222_OG_M1_misf2  (endoplasmic reticulum)

13069. PAS chr3 0222 OG M1 cycle accumulation sec acc kar2p complex (PAS_chr3_0222_cycle_accumulation_sec_acc_Kar2p_complex)
   60 ATP + 60 H2O + PAS_chr3_0222_OG_M1_misf2 -> 60 ADP + 60 Phosphate + 60 H+ + PAS_chr3_0222_OG_M1_misfolding_acc  (endoplasmic reticulum)

13070. PAS_chr3_0222_OG_M1_COPII_TransM_ERGL1B_sec_Sec12p_Sar1p_Sec23p_Sec24p_Bet1p_Bos1p_complex Pre budding complex forming for soluble proteins (PAS_chr3_0222_COPII_TransM_ERGL1B_sec_Sec12p_Sar1p_Sec23p_Sec24p_Bet1p_Bos1p_complex)
   H2O + GTP + PAS_chr3_0222_OG_M1 -> Phosphate + H+ + GDP + PAS_chr3_0222_OG_M1_COP_coated  (endoplasmic reticulum)

13071. PAS_chr3_0222_OG_M1_COPII_TransM_ERGL1B_sec_Sec12p_Sar1p_Shl23p_Lst1p_Bet1p_Bos1p_complex Pre budding complex forming for soluble proteins (PAS_chr3_0222_COPII_TransM_ERGL1B_sec_Sec12p_Sar1p_Shl23p_Lst1p_Bet1p_Bos1p_complex)
   H2O + GTP + PAS_chr3_0222_OG_M1 -> Phosphate + H+ + GDP + PAS_chr3_0222_OG_M1_COP_coated  (endoplasmic reticulum)

13072. PAS_chr3_0230 folding into c (PAS_chr3_0230_folding_c)
   PAS_chr3_0230_peptide -> PAS_chr3_0230_folding  (cytoplasm)

13073. PAS_chr3_0230 Misfolding (PAS_chr3_0230_misfold_c)
   PAS_chr3_0230_folding -> PAS_chr3_0230_misfolding  (cytoplasm)

13074. PAS_chr3_0230 Misfolding (PAS_chr3_0230_degradation_misfolding_c)
   PAS_chr3_0230_misfolding -> PAS_chr3_0230_subunit  (cytoplasm)

13075. r_PAS_chr3_0230_subunit_degradation
   854 H2O + 854 ATP + PAS_chr3_0230_subunit -> 854 H+ + 854 Phosphate + 20 L-Glutamine + 52 L-Glutamate + 854 ADP + 9 L-Methionine + 45 L-Serine + 63 L-Alanine + 48 L-Aspartate + 62 Glycine + 30 L-Asparagine + 28 L-Arginine + L-Tryptophan + 31 L-Phenylalanine + 52 L-Lysine + 11 L-Tyrosine + 42 L-Threonine + 3 L-Cysteine + 45 L-Leucine + 7 L-Histidine + 38 L-Valine + 28 L-Proline + 43 L-Isoleucine  (cytoplasm)

13076. PAS_chr3_0236_Post_translation_PSTA_sec_RAC_complex
   PAS_chr3_0236_peptide -> PAS_chr3_0236_translocate_1  (cytoplasm)

13077. PAS_chr3_0236_Post_translation_PSTA_sec_Ssa1_Ydj1_Snl1_complex
   H2O + ATP + PAS_chr3_0236_translocate_1 -> H+ + Phosphate + ADP + PAS_chr3_0236_translocate_2  (cytoplasm)

13078. PAS_chr3_0236_Post_translation_PSTA_sec_SEC61SEC63C_complex
   PAS_chr3_0236_translocate_2 -> PAS_chr3_0236_translocate_3  (cytoplasm)

13079. PAS_chr3_0252_Post_translation_PSTA_sec_RAC_complex
   PAS_chr3_0252_peptide -> PAS_chr3_0252_translocate_1  (cytoplasm)

13080. PAS_chr3_0252_Post_translation_PSTA_sec_Ssa1_Ydj1_Snl1_complex
   H2O + ATP + PAS_chr3_0252_translocate_1 -> H+ + Phosphate + ADP + PAS_chr3_0252_translocate_2  (cytoplasm)

13081. PAS_chr3_0252_Post_translation_PSTA_sec_SEC61SEC63C_complex
   PAS_chr3_0252_translocate_2 -> PAS_chr3_0252_translocate_3  (cytoplasm)

13082. PAS_chr3_0252_ERNG_NG_OSTC_complex ER N-glycosylation (PAS_chr3_0252_ERNG_NG_sec_OSTC_complex)
   (Glc)3(GlcNAc)2(Man)9(PP-Dol)1 + PAS_chr3_0252 -> Dolichyl phosphate + PAS_chr3_0252_G3M9  (endoplasmic reticulum)

13083. PAS_chr3_0252_ERNG_FLI_NG_Cwh41p_complex ER Glycan trimming I (PAS_chr3_0252_ERNG_FLI_NG_sec_Cwh41p_complex)
   H2O + PAS_chr3_0252_G3M9 -> D-Glucose + PAS_chr3_0252_G2M9  (endoplasmic reticulum)

13084. PAS_chr3_0252_ERNG_FLII_NG_Rot2p_complex ER Glycan trimming II (PAS_chr3_0252_ERNG_FLII_NG_sec_Rot2p_complex)
   H2O + PAS_chr3_0252_G2M9 -> D-Glucose + PAS_chr3_0252_G1M9  (endoplasmic reticulum)

13085. PAS_chr3_0252_ERNG_FLIII_NG_Rot2p_complex ER Glycan trimming III (PAS_chr3_0252_ERNG_FLIII_NG_sec_Rot2p_complex)
   H2O + PAS_chr3_0252_G1M9 -> D-Glucose + PAS_chr3_0252_M9  (endoplasmic reticulum)

13086. PAS_chr3_0252_ERNG_FLIV_NG_Mns1p_complex ER demanosylation I (PAS_chr3_0252_ERNG_FLIV_NG_sec_Mns1p_complex)
   H2O + PAS_chr3_0252_M9 -> D-Mannose + PAS_chr3_0252_M8  (endoplasmic reticulum)

13087. PAS_chr3_0252_M8_COPII_TransM_ERGL1B_sec_Sec12p_Sar1p_Sec23p_Sec24p_Bet1p_Bos1p_complex Pre budding complex forming for soluble proteins (PAS_chr3_0252_COPII_TransM_ERGL1B_sec_Sec12p_Sar1p_Sec23p_Sec24p_Bet1p_Bos1p_complex)
   H2O + GTP + PAS_chr3_0252_M8 -> Phosphate + H+ + GDP + PAS_chr3_0252_M8_COP_coated  (endoplasmic reticulum)

13088. PAS_chr3_0252_M8_COPII_TransM_ERGL1B_sec_Sec12p_Sar1p_Shl23p_Lst1p_Bet1p_Bos1p_complex Pre budding complex forming for soluble proteins (PAS_chr3_0252_COPII_TransM_ERGL1B_sec_Sec12p_Sar1p_Shl23p_Lst1p_Bet1p_Bos1p_complex)
   H2O + GTP + PAS_chr3_0252_M8 -> Phosphate + H+ + GDP + PAS_chr3_0252_M8_COP_coated  (endoplasmic reticulum)

13089. PAS chr3 0252 M9 ERAD misfold sec Kar2p complex (PAS_chr3_0252_misfold_ERAD_sec_Kar2p_complex)
   11 ATP + 11 H2O + PAS_chr3_0252_M9 -> 11 ADP + 11 Phosphate + 11 H+ + PAS_chr3_0252_M9_misf  (endoplasmic reticulum)

13090. PAS chr3 0252 M9 ERAD2B (PAS_chr3_0252_ERAD2B)
   PAS_chr3_0252_M9_misf -> PAS_chr3_0252_M9_misf_G1  (endoplasmic reticulum)

13091. PAS_chr3_0252_M9_ER demanosylation_s_ERAD3A_sec_Mns1p_complex (PAS_chr3_0252_ERAD3A_sec_Mns1p_complex)
   H2O + PAS_chr3_0252_M9_misf_G1 -> D-Mannose + PAS_chr3_0252_M9_misf_G2  (endoplasmic reticulum)

13092. PAS_chr3_0252_M9_ERNG_FL_NG_Htm1p_Pdi1P complex ER demanosylation (PAS_chr3_0252_ERAD4A_sec_Mnl1p_Pdi1p_complex)
   H2O + PAS_chr3_0252_M9_misf_G2 -> D-Mannose + PAS_chr3_0252_M9_misf_G3  (endoplasmic reticulum)

13093. PAS chr3 0252 M9 GPImisfoldII (PAS_chr3_0252_ERAD5B)
   PAS_chr3_0252_M9_misf_G3 -> PAS_chr3_0252_M9_misf_G4  (endoplasmic reticulum)

13094. PAS chr3 0252 M9 sec Ubc6p Ubc7p Hrd1p Hrd3p Der1p complex (PAS_chr3_0252_ERADM_sec_Ubc6p_Ubc7p_Hrd1p_Hrd3p_Der1p_complex)
   PAS_chr3_0252_M9_misf_G4 -> PAS_chr3_0252_M9_misf_G5  (endoplasmic reticulum)

13095. PAS chr3 0252 M9 ERADM2 sec Ubc6p Ubc7p Doa10p complex (PAS_chr3_0252_ERADM2_sec_Ubc6p_Ubc7p_Doa10p_complex)
   PAS_chr3_0252_M9_misf_G4 -> PAS_chr3_0252_M9_misf_G5  (endoplasmic reticulum)

13096. PAS chr3 0252 M9 cycle accumulation (PAS_chr3_0252_cycle_accumulation)
   PAS_chr3_0252_M9_misf -> PAS_chr3_0252_M9_misf2  (endoplasmic reticulum)

13097. PAS chr3 0252 M9 cycle accumulation sec acc kar2p complex (PAS_chr3_0252_cycle_accumulation_sec_acc_Kar2p_complex)
   110 ATP + 110 H2O + PAS_chr3_0252_M9_misf2 -> 110 ADP + 110 Phosphate + 110 H+ + PAS_chr3_0252_M9_misfolding_acc  (endoplasmic reticulum)

13098. PAS_chr3_0253 folding into c (PAS_chr3_0253_folding_c)
   PAS_chr3_0253_peptide -> PAS_chr3_0253_folding  (cytoplasm)

13099. PAS_chr3_0253 Misfolding (PAS_chr3_0253_misfold_c)
   PAS_chr3_0253_folding -> PAS_chr3_0253_misfolding  (cytoplasm)

13100. PAS_chr3_0253 Misfolding (PAS_chr3_0253_degradation_misfolding_c)
   PAS_chr3_0253_misfolding -> PAS_chr3_0253_subunit  (cytoplasm)

13101. r_PAS_chr3_0253_subunit_degradation
   679 H2O + 679 ATP + PAS_chr3_0253_subunit -> 679 H+ + 679 Phosphate + 17 L-Glutamine + 33 L-Glutamate + 679 ADP + 11 L-Methionine + 35 L-Serine + 35 L-Alanine + 33 L-Aspartate + 36 Glycine + 28 L-Asparagine + 23 L-Arginine + 5 L-Tryptophan + 24 L-Phenylalanine + 33 L-Lysine + 15 L-Tyrosine + 27 L-Threonine + 5 L-Cysteine + 46 L-Leucine + 16 L-Histidine + 36 L-Valine + 33 L-Proline + 33 L-Isoleucine  (cytoplasm)

13102. PAS_chr3_0257 folding into c (PAS_chr3_0257_folding_c)
   PAS_chr3_0257_peptide -> PAS_chr3_0257_folding  (cytoplasm)

13103. PAS_chr3_0257 Misfolding (PAS_chr3_0257_misfold_c)
   PAS_chr3_0257_folding -> PAS_chr3_0257_misfolding  (cytoplasm)

13104. PAS_chr3_0257 Misfolding (PAS_chr3_0257_degradation_misfolding_c)
   PAS_chr3_0257_misfolding -> PAS_chr3_0257_subunit  (cytoplasm)

13105. r_PAS_chr3_0257_subunit_degradation
   326 H2O + 326 ATP + PAS_chr3_0257_subunit -> 326 H+ + 326 Phosphate + 14 L-Glutamine + 19 L-Glutamate + 326 ADP + 9 L-Methionine + 12 L-Serine + 17 L-Alanine + 17 L-Aspartate + 17 Glycine + 7 L-Asparagine + 13 L-Arginine + 2 L-Tryptophan + 4 L-Phenylalanine + 23 L-Lysine + 5 L-Tyrosine + 10 L-Threonine + 4 L-Cysteine + 25 L-Leucine + 5 L-Histidine + 16 L-Valine + 17 L-Proline + 16 L-Isoleucine  (cytoplasm)

13106. PAS_chr3_0262 folding into c (PAS_chr3_0262_folding_c)
   PAS_chr3_0262_peptide -> PAS_chr3_0262_folding  (cytoplasm)

13107. PAS_chr3_0262 Misfolding (PAS_chr3_0262_misfold_c)
   PAS_chr3_0262_folding -> PAS_chr3_0262_misfolding  (cytoplasm)

13108. PAS_chr3_0262 Misfolding (PAS_chr3_0262_degradation_misfolding_c)
   PAS_chr3_0262_misfolding -> PAS_chr3_0262_subunit  (cytoplasm)

13109. r_PAS_chr3_0262_subunit_degradation
   262 H2O + 262 ATP + PAS_chr3_0262_subunit -> 262 H+ + 262 Phosphate + 5 L-Glutamine + 14 L-Glutamate + 262 ADP + 6 L-Methionine + 11 L-Serine + 10 L-Alanine + 13 L-Aspartate + 13 Glycine + 10 L-Asparagine + 13 L-Arginine + 4 L-Tryptophan + 7 L-Phenylalanine + 12 L-Lysine + 6 L-Tyrosine + 11 L-Threonine + 3 L-Cysteine + 23 L-Leucine + 4 L-Histidine + 15 L-Valine + 10 L-Proline + 13 L-Isoleucine  (cytoplasm)

13110. PAS_chr3_0271_Post_translation_PSTA_sec_RAC_complex
   PAS_chr3_0271_peptide -> PAS_chr3_0271_translocate_1  (cytoplasm)

13111. PAS_chr3_0271_Post_translation_PSTA_sec_Ssa1_Ydj1_Snl1_complex
   H2O + ATP + PAS_chr3_0271_translocate_1 -> H+ + Phosphate + ADP + PAS_chr3_0271_translocate_2  (cytoplasm)

13112. PAS_chr3_0271_Post_translation_PSTA_sec_SEC61SEC63C_complex
   PAS_chr3_0271_translocate_2 -> PAS_chr3_0271_translocate_3  (cytoplasm)

13113. PAS_chr3_0277 folding into c (PAS_chr3_0277_folding_c)
   PAS_chr3_0277_peptide -> PAS_chr3_0277_folding  (cytoplasm)

13114. PAS_chr3_0277 Misfolding (PAS_chr3_0277_misfold_c)
   PAS_chr3_0277_folding -> PAS_chr3_0277_misfolding  (cytoplasm)

13115. PAS_chr3_0277 Misfolding (PAS_chr3_0277_degradation_misfolding_c)
   PAS_chr3_0277_misfolding -> PAS_chr3_0277_subunit  (cytoplasm)

13116. r_PAS_chr3_0277_subunit_degradation
   639 H2O + 639 ATP + PAS_chr3_0277_subunit -> 639 H+ + 639 Phosphate + 15 L-Glutamine + 30 L-Glutamate + 639 ADP + 8 L-Methionine + 26 L-Serine + 51 L-Alanine + 31 L-Aspartate + 47 Glycine + 22 L-Asparagine + 21 L-Arginine + 9 L-Tryptophan + 21 L-Phenylalanine + 32 L-Lysine + 15 L-Tyrosine + 17 L-Threonine + 5 L-Cysteine + 43 L-Leucine + 12 L-Histidine + 27 L-Valine + 20 L-Proline + 41 L-Isoleucine  (cytoplasm)

13117. PAS_chr3_0281 folding into c (PAS_chr3_0281_folding_c)
   PAS_chr3_0281_peptide -> PAS_chr3_0281_folding  (cytoplasm)

13118. PAS_chr3_0281 Misfolding (PAS_chr3_0281_misfold_c)
   PAS_chr3_0281_folding -> PAS_chr3_0281_misfolding  (cytoplasm)

13119. PAS_chr3_0281 Misfolding (PAS_chr3_0281_degradation_misfolding_c)
   PAS_chr3_0281_misfolding -> PAS_chr3_0281_subunit  (cytoplasm)

13120. r_PAS_chr3_0281_subunit_degradation
   258 H2O + 258 ATP + PAS_chr3_0281_subunit -> 258 H+ + 258 Phosphate + 5 L-Glutamine + 23 L-Glutamate + 258 ADP + 4 L-Methionine + 16 L-Serine + 14 L-Alanine + 16 L-Aspartate + 11 Glycine + 4 L-Asparagine + 13 L-Arginine + 5 L-Tryptophan + 6 L-Phenylalanine + 21 L-Lysine + 5 L-Tyrosine + 6 L-Threonine + 2 L-Cysteine + 15 L-Leucine + 7 L-Histidine + 9 L-Valine + 5 L-Proline + 13 L-Isoleucine  (cytoplasm)

13121. PAS_chr3_0282_Post_translation_PSTA_sec_RAC_complex
   PAS_chr3_0282_peptide -> PAS_chr3_0282_translocate_1  (cytoplasm)

13122. PAS_chr3_0282_Post_translation_PSTA_sec_Ssa1_Ydj1_Snl1_complex
   H2O + ATP + PAS_chr3_0282_translocate_1 -> H+ + Phosphate + ADP + PAS_chr3_0282_translocate_2  (cytoplasm)

13123. PAS_chr3_0282_Post_translation_PSTA_sec_SEC61SEC63C_complex
   PAS_chr3_0282_translocate_2 -> PAS_chr3_0282_translocate_3  (cytoplasm)

13124. PAS_chr3_0283 folding into c (PAS_chr3_0283_folding_c)
   PAS_chr3_0283_peptide -> PAS_chr3_0283_folding  (cytoplasm)

13125. PAS_chr3_0283 Misfolding (PAS_chr3_0283_misfold_c)
   PAS_chr3_0283_folding -> PAS_chr3_0283_misfolding  (cytoplasm)

13126. PAS_chr3_0283 Misfolding (PAS_chr3_0283_degradation_misfolding_c)
   PAS_chr3_0283_misfolding -> PAS_chr3_0283_subunit  (cytoplasm)

13127. r_PAS_chr3_0283_subunit_degradation
   726 H2O + 726 ATP + PAS_chr3_0283_subunit -> 726 H+ + 726 Phosphate + 15 L-Glutamine + 40 L-Glutamate + 726 ADP + 11 L-Methionine + 50 L-Serine + 34 L-Alanine + 34 L-Aspartate + 35 Glycine + 30 L-Asparagine + 20 L-Arginine + 13 L-Tryptophan + 15 L-Phenylalanine + 36 L-Lysine + 22 L-Tyrosine + 23 L-Threonine + 13 L-Cysteine + 47 L-Leucine + 6 L-Histidine + 47 L-Valine + 34 L-Proline + 35 L-Isoleucine  (cytoplasm)

13128. PAS_chr3_0285 folding into c (PAS_chr3_0285_folding_c)
   PAS_chr3_0285_peptide -> PAS_chr3_0285_folding  (cytoplasm)

13129. PAS_chr3_0285 Misfolding (PAS_chr3_0285_misfold_c)
   PAS_chr3_0285_folding -> PAS_chr3_0285_misfolding  (cytoplasm)

13130. PAS_chr3_0285 Misfolding (PAS_chr3_0285_degradation_misfolding_c)
   PAS_chr3_0285_misfolding -> PAS_chr3_0285_subunit  (cytoplasm)

13131. r_PAS_chr3_0285_subunit_degradation
   1046 H2O + 1046 ATP + PAS_chr3_0285_subunit -> 1046 H+ + 1046 Phosphate + 27 L-Glutamine + 70 L-Glutamate + 1046 ADP + 15 L-Methionine + 51 L-Serine + 36 L-Alanine + 49 L-Aspartate + 46 Glycine + 31 L-Asparagine + 42 L-Arginine + 9 L-Tryptophan + 30 L-Phenylalanine + 73 L-Lysine + 30 L-Tyrosine + 56 L-Threonine + 10 L-Cysteine + 64 L-Leucine + 19 L-Histidine + 56 L-Valine + 45 L-Proline + 47 L-Isoleucine  (cytoplasm)

13132. PAS_chr3_0291_Post_translation_PSTB_sec_Sgt2_Get4_Get5_complex
   PAS_chr3_0291_peptide -> PAS_chr3_0291_translocate_1  (cytoplasm)

13133. PAS_chr3_0291_Post_translation_PSTB_sec_Get3_complex
   H2O + ATP + PAS_chr3_0291_translocate_1 -> H+ + Phosphate + ADP + PAS_chr3_0291_translocate_2  (cytoplasm)

13134. PAS_chr3_0294 folding into c (PAS_chr3_0294_folding_c)
   PAS_chr3_0294_peptide -> PAS_chr3_0294_folding  (cytoplasm)

13135. PAS_chr3_0294 Misfolding (PAS_chr3_0294_misfold_c)
   PAS_chr3_0294_folding -> PAS_chr3_0294_misfolding  (cytoplasm)

13136. PAS_chr3_0294 Misfolding (PAS_chr3_0294_degradation_misfolding_c)
   PAS_chr3_0294_misfolding -> PAS_chr3_0294_subunit  (cytoplasm)

13137. r_PAS_chr3_0294_subunit_degradation
   586 H2O + 586 ATP + PAS_chr3_0294_subunit -> 586 H+ + 586 Phosphate + 18 L-Glutamine + 36 L-Glutamate + 586 ADP + 9 L-Methionine + 22 L-Serine + 28 L-Alanine + 27 L-Aspartate + 30 Glycine + 30 L-Asparagine + 25 L-Arginine + 2 L-Tryptophan + 11 L-Phenylalanine + 25 L-Lysine + 12 L-Tyrosine + 25 L-Threonine + 7 L-Cysteine + 42 L-Leucine + 9 L-Histidine + 39 L-Valine + 18 L-Proline + 37 L-Isoleucine  (cytoplasm)

13138. PAS_chr3_0305_Post_translation_PSTA_sec_RAC_complex
   PAS_chr3_0305_peptide -> PAS_chr3_0305_translocate_1  (cytoplasm)

13139. PAS_chr3_0305_Post_translation_PSTA_sec_Ssa1_Ydj1_Snl1_complex
   H2O + ATP + PAS_chr3_0305_translocate_1 -> H+ + Phosphate + ADP + PAS_chr3_0305_translocate_2  (cytoplasm)

13140. PAS_chr3_0305_Post_translation_PSTA_sec_SEC61SEC63C_complex
   PAS_chr3_0305_translocate_2 -> PAS_chr3_0305_translocate_3  (cytoplasm)

13141. PAS_chr3_0306_Post_translation_PSTA_sec_RAC_complex
   PAS_chr3_0306_peptide -> PAS_chr3_0306_translocate_1  (cytoplasm)

13142. PAS_chr3_0306_Post_translation_PSTA_sec_Ssa1_Ydj1_Snl1_complex
   H2O + ATP + PAS_chr3_0306_translocate_1 -> H+ + Phosphate + ADP + PAS_chr3_0306_translocate_2  (cytoplasm)

13143. PAS_chr3_0306_Post_translation_PSTA_sec_SEC61SEC63C_complex
   PAS_chr3_0306_translocate_2 -> PAS_chr3_0306_translocate_3  (cytoplasm)

13144. PAS_chr3_0317_Post_translation_PSTA_sec_RAC_complex
   PAS_chr3_0317_peptide -> PAS_chr3_0317_translocate_1  (cytoplasm)

13145. PAS_chr3_0317_Post_translation_PSTA_sec_Ssa1_Ydj1_Snl1_complex
   H2O + ATP + PAS_chr3_0317_translocate_1 -> H+ + Phosphate + ADP + PAS_chr3_0317_translocate_2  (cytoplasm)

13146. PAS_chr3_0317_Post_translation_PSTA_sec_SEC61SEC63C_complex
   PAS_chr3_0317_translocate_2 -> PAS_chr3_0317_translocate_3  (cytoplasm)

13147. PAS_chr3_0317_OG_EROG_Pmt2p_Pmt5p_Pmt1p_Pmt6p_Pmt4p_complex ER O-glycosylation (PAS_chr3_0317_OG_EROG_sec_Pmt2p_Pmt5p_Pmt1p_Pmt6p_Pmt4p_complex)
   2 Dolichyl phosphate D-mannose + PAS_chr3_0317 -> 2 Dolichyl phosphate + PAS_chr3_0317_OG_M1  (endoplasmic reticulum)

13148. PAS chr3 0317 OG M1 ERAD misfold sec Kar2p complex (PAS_chr3_0317_misfold_ERAD_sec_Kar2p_complex)
   11 ATP + 11 H2O + PAS_chr3_0317_OG_M1 -> 11 ADP + 11 Phosphate + 11 H+ + PAS_chr3_0317_OG_M1_misf  (endoplasmic reticulum)

13149. PAS chr3 0317 OG M1 ERAD2B (PAS_chr3_0317_ERAD2B)
   PAS_chr3_0317_OG_M1_misf -> PAS_chr3_0317_OG_M1_misf_G1  (endoplasmic reticulum)

13150. PAS_chr3_0317_OG_M1_ER no real function3 (PAS_chr3_0317_ERAD3B)
   PAS_chr3_0317_OG_M1_misf_G1 -> PAS_chr3_0317_OG_M1_misf_G2  (endoplasmic reticulum)

13151. PAS_chr3_0317_OG_M1_ER no real function4 (PAS_chr3_0317_ERAD4B)
   PAS_chr3_0317_OG_M1_misf_G2 -> PAS_chr3_0317_OG_M1_misf_G3  (endoplasmic reticulum)

13152. PAS chr3 0317 OG M1 GPImisfoldII (PAS_chr3_0317_ERAD5B)
   PAS_chr3_0317_OG_M1_misf_G3 -> PAS_chr3_0317_OG_M1_misf_G4  (endoplasmic reticulum)

13153. PAS_chr3_0317_OG_M1_Survaliancecplx formation of misfoled protein_Yos9p_Hrd3p_Hrd1p_Usa1p_Der1p (PAS_chr3_0317_ERADL_sec_Ubc6p_Ubc7p_Yos9p_Hrd1p_Hrd3p_Der1p_Usa1p_complex)
   PAS_chr3_0317_OG_M1_misf_G4 -> PAS_chr3_0317_OG_M1_misf_G5  (endoplasmic reticulum)

13154. PAS chr3 0317 OG M1 cycle accumulation (PAS_chr3_0317_cycle_accumulation)
   PAS_chr3_0317_OG_M1_misf -> PAS_chr3_0317_OG_M1_misf2  (endoplasmic reticulum)

13155. PAS chr3 0317 OG M1 cycle accumulation sec acc kar2p complex (PAS_chr3_0317_cycle_accumulation_sec_acc_Kar2p_complex)
   110 ATP + 110 H2O + PAS_chr3_0317_OG_M1_misf2 -> 110 ADP + 110 Phosphate + 110 H+ + PAS_chr3_0317_OG_M1_misfolding_acc  (endoplasmic reticulum)

13156. PAS_chr3_0317_OG_M1_s_COPII_normal_ERGL1A_sec_Sec12p_Sar1p_Sec23p_Sec24p_Erv29p_Bet1p_Bos1p_complex Pre budding complex forming for soluble proteins (PAS_chr3_0317_COPII_normal_ERGL1A_sec_Sec12p_Sar1p_Sec23p_Sec24p_Erv29p_Bet1p_Bos1p_complex)
   H2O + GTP + PAS_chr3_0317_OG_M1 -> Phosphate + H+ + GDP + PAS_chr3_0317_OG_M1_COP_coated  (endoplasmic reticulum)

13157. PAS_chr3_0317_OG_M1_s_COPII_normal_ERGL1A_sec_Sec12p_Sar1p_Shl23p_Lst1p_Erv29p_Bet1p_Bos1p_complex Pre budding complex forming for soluble proteins (PAS_chr3_0317_COPII_normal_ERGL1A_sec_Sec12p_Sar1p_Shl23p_Lst1p_Erv29p_Bet1p_Bos1p_complex)
   H2O + GTP + PAS_chr3_0317_OG_M1 -> Phosphate + H+ + GDP + PAS_chr3_0317_OG_M1_COP_coated  (endoplasmic reticulum)

13158. PAS_chr3_0330 folding into c (PAS_chr3_0330_folding_c)
   PAS_chr3_0330_peptide -> PAS_chr3_0330_folding  (cytoplasm)

13159. PAS_chr3_0330 Misfolding (PAS_chr3_0330_misfold_c)
   PAS_chr3_0330_folding -> PAS_chr3_0330_misfolding  (cytoplasm)

13160. PAS_chr3_0330 Misfolding (PAS_chr3_0330_degradation_misfolding_c)
   PAS_chr3_0330_misfolding -> PAS_chr3_0330_subunit  (cytoplasm)

13161. r_PAS_chr3_0330_subunit_degradation
   357 H2O + 357 ATP + PAS_chr3_0330_subunit -> 357 H+ + 357 Phosphate + 12 L-Glutamine + 20 L-Glutamate + 357 ADP + 4 L-Methionine + 17 L-Serine + 12 L-Alanine + 19 L-Aspartate + 19 Glycine + 17 L-Asparagine + 13 L-Arginine + 7 L-Tryptophan + 19 L-Phenylalanine + 16 L-Lysine + 13 L-Tyrosine + 14 L-Threonine + 4 L-Cysteine + 22 L-Leucine + 6 L-Histidine + 21 L-Valine + 9 L-Proline + 12 L-Isoleucine  (cytoplasm)

13162. PAS_chr3_0342 folding into c (PAS_chr3_0342_folding_c)
   PAS_chr3_0342_peptide -> PAS_chr3_0342_folding  (cytoplasm)

13163. PAS_chr3_0342 Misfolding (PAS_chr3_0342_misfold_c)
   PAS_chr3_0342_folding -> PAS_chr3_0342_misfolding  (cytoplasm)

13164. PAS_chr3_0342 Misfolding (PAS_chr3_0342_degradation_misfolding_c)
   PAS_chr3_0342_misfolding -> PAS_chr3_0342_subunit  (cytoplasm)

13165. r_PAS_chr3_0342_subunit_degradation
   985 H2O + 985 ATP + PAS_chr3_0342_subunit -> 985 H+ + 985 Phosphate + 29 L-Glutamine + 46 L-Glutamate + 985 ADP + 18 L-Methionine + 63 L-Serine + 45 L-Alanine + 45 L-Aspartate + 56 Glycine + 44 L-Asparagine + 35 L-Arginine + 3 L-Tryptophan + 41 L-Phenylalanine + 52 L-Lysine + 14 L-Tyrosine + 33 L-Threonine + 2 L-Cysteine + 74 L-Leucine + 15 L-Histidine + 51 L-Valine + 31 L-Proline + 62 L-Isoleucine  (cytoplasm)

13166. PAS_chr3_0349 folding into c (PAS_chr3_0349_folding_c)
   PAS_chr3_0349_peptide -> PAS_chr3_0349_folding  (cytoplasm)

13167. PAS_chr3_0349 Misfolding (PAS_chr3_0349_misfold_c)
   PAS_chr3_0349_folding -> PAS_chr3_0349_misfolding  (cytoplasm)

13168. PAS_chr3_0349 Misfolding (PAS_chr3_0349_degradation_misfolding_c)
   PAS_chr3_0349_misfolding -> PAS_chr3_0349_subunit  (cytoplasm)

13169. r_PAS_chr3_0349_subunit_degradation
   349 H2O + 349 ATP + PAS_chr3_0349_subunit -> 349 H+ + 349 Phosphate + 8 L-Glutamine + 20 L-Glutamate + 349 ADP + 4 L-Methionine + 17 L-Serine + 31 L-Alanine + 11 L-Aspartate + 24 Glycine + 10 L-Asparagine + 14 L-Arginine + L-Tryptophan + 7 L-Phenylalanine + 19 L-Lysine + 9 L-Tyrosine + 14 L-Threonine + L-Cysteine + 28 L-Leucine + 2 L-Histidine + 19 L-Valine + 8 L-Proline + 23 L-Isoleucine  (cytoplasm)

13170. PAS_chr3_0354 folding into c (PAS_chr3_0354_folding_c)
   PAS_chr3_0354_peptide -> PAS_chr3_0354_folding  (cytoplasm)

13171. PAS_chr3_0354 Misfolding (PAS_chr3_0354_misfold_c)
   PAS_chr3_0354_folding -> PAS_chr3_0354_misfolding  (cytoplasm)

13172. PAS_chr3_0354 Misfolding (PAS_chr3_0354_degradation_misfolding_c)
   PAS_chr3_0354_misfolding -> PAS_chr3_0354_subunit  (cytoplasm)

13173. r_PAS_chr3_0354_subunit_degradation
   704 H2O + 704 ATP + PAS_chr3_0354_subunit -> 704 H+ + 704 Phosphate + 23 L-Glutamine + 27 L-Glutamate + 704 ADP + 12 L-Methionine + 42 L-Serine + 28 L-Alanine + 24 L-Aspartate + 23 Glycine + 29 L-Asparagine + 29 L-Arginine + 7 L-Tryptophan + 24 L-Phenylalanine + 37 L-Lysine + 25 L-Tyrosine + 32 L-Threonine + 11 L-Cysteine + 65 L-Leucine + 20 L-Histidine + 31 L-Valine + 22 L-Proline + 32 L-Isoleucine  (cytoplasm)

13174. PAS_chr3_0357 signal peptide recognition (PAS_chr3_0357_co_translation_TC_sec_SRPC_complex)
   PAS_chr3_0357_peptide -> PAS_chr3_0357_translocate_1  (cytoplasm)

13175. PAS_chr3_0357 signal peptide recognition (PAS_chr3_0357_co_translation_TC_sec_SRC_complex)
   PAS_chr3_0357_translocate_1 -> PAS_chr3_0357_translocate_2  (cytoplasm)

13176. Biding of PAS_chr3_0357-SRPC-SRC to the translocator SEC61C SRCPC and SRC dissociation (PAS_chr3_0357_co_translation_TC_sec_SEC61C_complex)
   2 H2O + 2 GTP + PAS_chr3_0357_translocate_2 -> H+ + 2 Phosphate + 2 GDP + PAS_chr3_0357_translocate_3  (cytoplasm)

13177. Biding of PAS_chr3_0357-SRPC-SRC to the translocator SEC61C alternative SRCPC and SRC dissociation (PAS_chr3_0357_co_translation_TC_sec_SSH1C_complex)
   2 H2O + 2 GTP + PAS_chr3_0357_translocate_2 -> H+ + 2 Phosphate + 2 GDP + PAS_chr3_0357_translocate_3  (cytoplasm)

13178. PAS_chr3_0357_ERNG_NG_OSTC_complex ER N-glycosylation (PAS_chr3_0357_ERNG_NG_sec_OSTC_complex)
   2 (Glc)3(GlcNAc)2(Man)9(PP-Dol)1 + PAS_chr3_0357 -> 2 Dolichyl phosphate + PAS_chr3_0357_G3M9  (endoplasmic reticulum)

13179. PAS_chr3_0357_ERNG_FLI_NG_Cwh41p_complex ER Glycan trimming I (PAS_chr3_0357_ERNG_FLI_NG_sec_Cwh41p_complex)
   2 H2O + PAS_chr3_0357_G3M9 -> 2 D-Glucose + PAS_chr3_0357_G2M9  (endoplasmic reticulum)

13180. PAS_chr3_0357_ERNG_FLII_NG_Rot2p_complex ER Glycan trimming II (PAS_chr3_0357_ERNG_FLII_NG_sec_Rot2p_complex)
   2 H2O + PAS_chr3_0357_G2M9 -> 2 D-Glucose + PAS_chr3_0357_G1M9  (endoplasmic reticulum)

13181. PAS_chr3_0357_ERNG_FLIII_NG_Rot2p_complex ER Glycan trimming III (PAS_chr3_0357_ERNG_FLIII_NG_sec_Rot2p_complex)
   2 H2O + PAS_chr3_0357_G1M9 -> 2 D-Glucose + PAS_chr3_0357_M9  (endoplasmic reticulum)

13182. PAS_chr3_0357_ERNG_FLIV_NG_Mns1p_complex ER demanosylation I (PAS_chr3_0357_ERNG_FLIV_NG_sec_Mns1p_complex)
   2 H2O + PAS_chr3_0357_M9 -> 2 D-Mannose + PAS_chr3_0357_M8  (endoplasmic reticulum)

13183. PAS_chr3_0357_M8_COPII_TransM_ERGL1B_sec_Sec12p_Sar1p_Sec23p_Sec24p_Bet1p_Bos1p_complex Pre budding complex forming for soluble proteins (PAS_chr3_0357_COPII_TransM_ERGL1B_sec_Sec12p_Sar1p_Sec23p_Sec24p_Bet1p_Bos1p_complex)
   H2O + GTP + PAS_chr3_0357_M8 -> Phosphate + H+ + GDP + PAS_chr3_0357_M8_COP_coated  (endoplasmic reticulum)

13184. PAS_chr3_0357_M8_COPII_TransM_ERGL1B_sec_Sec12p_Sar1p_Shl23p_Lst1p_Bet1p_Bos1p_complex Pre budding complex forming for soluble proteins (PAS_chr3_0357_COPII_TransM_ERGL1B_sec_Sec12p_Sar1p_Shl23p_Lst1p_Bet1p_Bos1p_complex)
   H2O + GTP + PAS_chr3_0357_M8 -> Phosphate + H+ + GDP + PAS_chr3_0357_M8_COP_coated  (endoplasmic reticulum)

13185. PAS chr3 0357 M9 ERAD misfold sec Kar2p complex (PAS_chr3_0357_misfold_ERAD_sec_Kar2p_complex)
   13 ATP + 13 H2O + PAS_chr3_0357_M9 -> 13 ADP + 13 Phosphate + 13 H+ + PAS_chr3_0357_M9_misf  (endoplasmic reticulum)

13186. PAS chr3 0357 M9 ERAD2B (PAS_chr3_0357_ERAD2B)
   PAS_chr3_0357_M9_misf -> PAS_chr3_0357_M9_misf_G1  (endoplasmic reticulum)

13187. PAS_chr3_0357_M9_ER demanosylation_s_ERAD3A_sec_Mns1p_complex (PAS_chr3_0357_ERAD3A_sec_Mns1p_complex)
   2 H2O + PAS_chr3_0357_M9_misf_G1 -> 2 D-Mannose + PAS_chr3_0357_M9_misf_G2  (endoplasmic reticulum)

13188. PAS_chr3_0357_M9_ERNG_FL_NG_Htm1p_Pdi1P complex ER demanosylation (PAS_chr3_0357_ERAD4A_sec_Mnl1p_Pdi1p_complex)
   2 H2O + PAS_chr3_0357_M9_misf_G2 -> 2 D-Mannose + PAS_chr3_0357_M9_misf_G3  (endoplasmic reticulum)

13189. PAS chr3 0357 M9 GPImisfoldII (PAS_chr3_0357_ERAD5B)
   PAS_chr3_0357_M9_misf_G3 -> PAS_chr3_0357_M9_misf_G4  (endoplasmic reticulum)

13190. PAS_chr3_0357_M9_Survaliancecplx formation of misfoled protein_Yos9p_Hrd3p_Hrd1p_Usa1p_Der1p (PAS_chr3_0357_ERADL_sec_Ubc6p_Ubc7p_Yos9p_Hrd1p_Hrd3p_Der1p_Usa1p_complex)
   PAS_chr3_0357_M9_misf_G4 -> PAS_chr3_0357_M9_misf_G5  (endoplasmic reticulum)

13191. PAS chr3 0357 M9 cycle accumulation (PAS_chr3_0357_cycle_accumulation)
   PAS_chr3_0357_M9_misf -> PAS_chr3_0357_M9_misf2  (endoplasmic reticulum)